# One carbon pool by folate - Bibersteinia trehalosi USDA-ARS-USMARC-188
KEGG pathway btre00670
Organism: Bibersteinia trehalosi USDA-ARS-USMARC-188 (Prokaryotes > Bacteria > other Gammaproteobacteria > Bibersteinia)
Projected from a reference pathway through KEGG orthologs, so not all of it need apply to this organism.
Class: Metabolism > Metabolism of cofactors and vitamins

## C1-unit interconversion, prokaryotes (module M00140, partly present)
Step 1: Tetrahydrofolate <=> 5,10-Methylenetetrahydrofolate. 5,10-Methylenetetrahydrofolate + Glycine + H2O <=> Tetrahydrofolate + L-Serine (R00945, EC 2.1.2.1). Catalysed by glycine hydroxymethyltransferase: F542_9630.
Step 2: 5,10-Methylenetetrahydrofolate <=> 5,10-Methenyltetrahydrofolate. 5,10-Methylenetetrahydrofolate + NADP+ <=> 5,10-Methenyltetrahydrofolate + NADPH (R01220, EC 1.5.1.5). Catalysed by methylenetetrahydrofolate dehydrogenase (NADP+) / methenyltetrahydrofolate cyclohydrolase: F542_11870.
Step 3: 5,10-Methenyltetrahydrofolate <=> 10-Formyltetrahydrofolate. 5,10-Methenyltetrahydrofolate + H2O <=> 10-Formyltetrahydrofolate + H+ (R01655, EC 3.5.4.9). Catalysed by methylenetetrahydrofolate dehydrogenase (NADP+) / methenyltetrahydrofolate cyclohydrolase: F542_11870.
Step 4: 10-Formyltetrahydrofolate <=> Tetrahydrofolate. Reaction R00943. No gene is listed for this step.

## Further reactions
- 5-Methyltetrahydrofolate <=> Tetrahydrofolate. 5-Methyltetrahydrofolate + L-Homocysteine <=> Tetrahydrofolate + L-Methionine (R00946, EC 2.1.1.13). Catalysed by 5-methyltetrahydrofolate--homocysteine methyltransferase: F542_5690.
- 5,10-Methylenetetrahydrofolate <=> Dihydrofolate. dUMP + 5,10-Methylenetetrahydrofolate <=> Dihydrofolate + dTMP (R02101, EC 2.1.1.45). Catalysed by thymidylate synthase: F542_14560.
- Dihydrofolate <=> Tetrahydrofolate. Tetrahydrofolate + NAD+ <=> Dihydrofolate + NADH + H+ (R00936, EC 1.5.1.3). Catalysed by dihydrofolate reductase: F542_8980.
- Dihydrofolate <=> Tetrahydrofolate. Tetrahydrofolate + NADP+ <=> Dihydrofolate + NADPH + H+ (R00939, EC 1.5.1.3). Catalysed by dihydrofolate reductase: F542_8980.
- 5,10-Methylenetetrahydrofolate => 5-Methyltetrahydrofolate. 5-Methyltetrahydrofolate + NAD+ <=> 5,10-Methylenetetrahydrofolate + NADH + H+ (R07168, EC 1.5.1.54). Catalysed by methylenetetrahydrofolate reductase (NADH): F542_9090.
- Folinic acid => 5,10-Methenyltetrahydrofolate. ATP + Folinic acid + H+ <=> ADP + Orthophosphate + 5,10-Methenyltetrahydrofolate (R02301, EC 6.3.3.2). Catalysed by 5-formyltetrahydrofolate cyclo-ligase: F542_17160.
- 5,10-Methenyltetrahydrofolate => Tetrahydrofolate. 5'-Phosphoribosylglycinamide + 5,10-Methenyltetrahydrofolate + H2O <=> 5'-Phosphoribosyl-N-formylglycinamide + Tetrahydrofolate (R04326, EC 2.1.2.2). Catalysed by phosphoribosylglycinamide formyltransferase 1: F542_10950.
- 10-Formyltetrahydrofolate => Tetrahydrofolate. L-Methionyl-tRNA + 10-Formyltetrahydrofolate <=> Tetrahydrofolate + N-Formylmethionyl-tRNA (R03940, EC 2.1.2.9). Catalysed by methionyl-tRNA formyltransferase: F542_17370.
- 10-Formyltetrahydrofolate <=> Tetrahydrofolate. 10-Formyltetrahydrofolate + 5'-Phosphoribosylglycinamide <=> Tetrahydrofolate + 5'-Phosphoribosyl-N-formylglycinamide (R04325, EC 2.1.2.2). Catalysed by phosphoribosylglycinamide formyltransferase 1: F542_10950.
- 10-Formyltetrahydrofolate <=> Tetrahydrofolate. 10-Formyltetrahydrofolate + 1-(5'-Phosphoribosyl)-5-amino-4-imidazolecarboxamide <=> Tetrahydrofolate + 1-(5'-Phosphoribosyl)-5-formamido-4-imidazolecarboxamide (R04560, EC 2.1.2.3). Catalysed by phosphoribosylaminoimidazolecarboxamide formyltransferase / IMP cyclohydrolase: F542_10960.
- Folate => Tetrahydrofolate. Tetrahydrofolate + 2 NAD+ <=> Folate + 2 NADH + 2 H+ (R00937, EC 1.5.1.3). Catalysed by dihydrofolate reductase: F542_8980.
- Folate => Tetrahydrofolate. Tetrahydrofolate + 2 NADP+ <=> Folate + 2 NADPH + 2 H+ (R00940, EC 1.5.1.3). Catalysed by dihydrofolate reductase: F542_8980.
- Folate <=> Dihydrofolate. Dihydrofolate + NAD+ <=> Folate + NADH + H+ (R02235, EC 1.5.1.3). Catalysed by dihydrofolate reductase: F542_8980.
- Folate <=> Dihydrofolate. Dihydrofolate + NADP+ <=> Folate + NADPH + H+ (R02236, EC 1.5.1.3). Catalysed by dihydrofolate reductase: F542_8980.

## Modules complete in this genome
- Tetrahydrofolate biosynthesis, GTP => THF (M00126)
